Squalene and cholesterol synthesis in Escherichia coli E22
Subsystem of AGORA2 Escherichia coli E22, a genome-scale metabolic model of Escherichia coli E22, version 2.01. It holds 4 reactions and 7 genes.

1. Diphosphomevalonate Decarboxylase, Cytosol (DPMVDc)
   (R)-5-Diphosphomevalonate + ATP -> ADP + CO2 + Isopentenyl diphosphate + phosphate  (cytosol)
   Genes: WP_000137657.1

2. Isopentenyl-Diphosphate D-Isomerase (IPDDI), EC 5.3.3.2
   Isopentenyl diphosphate <-> Dimethylallyl diphosphate  (cytosol)
   Genes: WP_001192814.1 or ECE22_RS09920

3. (2E,6E)-farnesyl-diphosphate diphosphate-lyase(alpha-farnesene-forming) (FDPDPL)
   Farnesyl diphosphate <-> alpha-Farnesene + Diphosphate  (cytosol)
   Genes: ECE22_RS04015 or WP_000918470.1

4. Mevalonate Kinase (ATP) Cytosol (MEVK1c)
   ATP + (R)-mevalonate -> (R)-5-phosphonatomevalonate(3-) + ADP + H+  (cytosol)
   Genes: ECE22_RS04115 or WP_001219307.1